# De Novo Triacylglycerol Biosynthesis TG(16:0/22:1(13Z)/22:0) (SMP0017903, PW018778)

Organism: Homo sapiens
Category: Metabolite Pathway / Metabolic

## Summary
A triglyceride (TG, triacylglycerol, TAG, or triacylglyceride) is an ester derived from glycerol and three fatty acids. Triglycerides are the main constituents of body fat in humans and other animals, as well as vegetable fat. They are also present in the blood to enable the bidirectional transference of adipose fat and blood glucose from the liver, and are a major component of human skin oils. (Wikipedia) De novo biosynthesis of triglycerides is also known as the phosphatidic acid pathway, and it is mainly associated with the liver and adipose tissue. All membrane-localized enzymes are coloured dark green in the image. First, dihydroxyacetone phosphate (or glycerone phosphate) from glycolysis is used by the cytosolic enzyme glycerol-3-phosphate dehydrogenase [NAD(+)] to synthesize sn-glycerol 3-phosphate. Second, the mitochondrial outer membrane enzyme glycerol-3-phosphate acyltransferase esterifies an acyl-group to the sn-1 position of sn-glycerol 3-phosphate to form 1-acyl-sn-glycerol 3-phosphate (lysophosphatidic acid or LPA). The next three steps are localized to the endoplasmic reticulum membrane. The enzyme 1-acyl-sn-glycerol-3-phosphate acyltransferase converts LPA into phosphatidic acid (1,2-diacyl-sn-glycerol 3-phosphate) by esterifying an acyl-group to the sn-2 position of the glycerol backbone. Next, magnesium-dependent phosphatidate phosphatase catalyzes the conversion of phosphatidic acid into diacylglycerol. Last, the enzyme diacylglycerol O-acyltransferase synthesizes triacylglycerol from diacylglycerol and a fatty acyl-CoA.

## Proteins
Glycerol-3-phosphate acyltransferase 1, mitochondrial (GPAM, Q9HCL2); Glycerol-3-phosphate dehydrogenase [NAD(+)], cytoplasmic (GPD1, P21695); 1-acyl-sn-glycerol-3-phosphate acyltransferase alpha (AGPAT1, Q99943); Diacylglycerol O-acyltransferase 1 (DGAT1, O75907); Phosphatidate phosphatase LPIN1 (LPIN1, Q14693)

## Metabolites
Coenzyme A; DG(16:0/22:1(13Z)/0:0); Dihydroxyacetone phosphate; Docosanoyl-CoA; Erucoyl-CoA; Glycerol 3-phosphate; Hydrogen Ion; LPA(16:0/0:0); NAD; NADH; PA(16:0/22:1(13Z)); Palmityl-CoA; Phosphate; TG(16:0/22:1(13Z)/22:0); Water

## Reactions
1. NADH + Dihydroxyacetone phosphate + Hydrogen Ion => NAD + Glycerol 3-phosphate; catalysed by Glycerol-3-phosphate dehydrogenase [NAD(+)], cytoplasmic (GPD1)
2. Palmityl-CoA + Glycerol 3-phosphate => Coenzyme A + LPA(16:0/0:0); catalysed by Glycerol-3-phosphate acyltransferase 1, mitochondrial (GPAM)
3. LPA(16:0/0:0) + Erucoyl-CoA => Coenzyme A + PA(16:0/22:1(13Z)); catalysed by 1-acyl-sn-glycerol-3-phosphate acyltransferase alpha (AGPAT1)
4. Water + PA(16:0/22:1(13Z)) => DG(16:0/22:1(13Z)/0:0) + Phosphate; catalysed by Phosphatidate phosphatase LPIN1 (LPIN1)
5. DG(16:0/22:1(13Z)/0:0) + Docosanoyl-CoA => Coenzyme A + TG(16:0/22:1(13Z)/22:0); catalysed by Diacylglycerol O-acyltransferase 1 (DGAT1)

## Linked pathways
Glycolysis via Dihydroxyacetone phosphate

## References
PMID 18238778, PMID 21873652, PMID 16214399, PMID 8944226, PMID 24549054, PMID 7772607, PMID 14702039, PMID 17974005